Reactions with no subsystem in Lactiplantibacillus plantarum subsp. plantarum NC8 (part 2 of 2)
Subsystem of Lactobacillus plantarum subsp. plantarum NC8 (Tjmoutinho/Lactobacillus), a genome-scale metabolic model of Lactiplantibacillus plantarum subsp. plantarum NC8. It holds 288 reactions and 245 genes.

- Malonyl-acyl-carrierprotein- + 12-methyl-tetra-decanoyl-ACP -> CO2 + ACP + 14-methyl-3-oxo-hexa-decanoyl-ACP in the cytosol. 12-methyl-tetra-decanoyl-ACP:malonyl-[acyl-carrier-protein] C-acyltransferase (decarboxylating) (EC 2.3.1.0), encoded by (1036177_._3_._peg_._1158 or 1036177_._3_._peg_._2004) and 1036177_._3_._peg_._2008.
- NADPH + H+ + 14-methyl-3-oxo-hexa-decanoyl-ACP -> NADP + 14-methyl-3-hydroxy-hexa-decanoyl-ACP in the cytosol. 14-methyl-3-oxo-hexa-decanoyl-ACP:NADP+ oxidoreductase (EC 1.1.1.0), no gene assigned.
- 14-methyl-3-hydroxy-hexa-decanoyl-ACP -> H2O + 14-methyl-trans-hexa-dec-2-enoyl-ACP in the cytosol. 14-methyl-3-hydroxy-hexa-decanoyl-ACP hydro-lyase (EC 4.2.1.0), no gene assigned.
- NADH + H+ + 14-methyl-trans-hexa-dec-2-enoyl-ACP -> NAD + 14-methyl-hexa-decanoyl-ACP in the cytosol. 14-methyl-trans-hexa-dec-2-enoyl-ACP:NAD+ oxidoreductase (A-specific) (EC 1.3.1.0), encoded by 1036177_._3_._peg_._2014.
- -> DNA replication in the cytosol. DNA replication, encoded by (1036177_._3_._peg_._2384 or 1036177_._3_._peg_._605) and 1036177_._3_._peg_._1198 and 1036177_._3_._peg_._1204 and 1036177_._3_._peg_._1582 and 1036177_._3_._peg_._1867 and 1036177_._3_._peg_._1956 and 1036177_._3_._peg_._1972 and 1036177_._3_._peg_._2147 and 1036177_._3_._peg_._2148 and 1036177_._3_._peg_._2155 and 1036177_._3_._peg_._2180 and 1036177_._3_._peg_._2189 and 1036177_._3_._peg_._2190 and 1036177_._3_._peg_._2197 and 1036177_._3_._peg_._2444 and 1036177_._3_._peg_._598 and 1036177_._3_._peg_._599 and 1036177_._3_._peg_._602 and 1036177_._3_._peg_._603.
- ATP + Guanidinoethyl methyl phosphate <-> ADP + H+ + N'-Phosphoguanidinoethyl methyl phosphate in the cytosol. ATP:guanidinoethyyl-methyl-phosphate phosphotransferase (EC 2.7.3.7), encoded by 1036177_._3_._peg_._1335.
- ATP + H+ + ribose-5-phosphate <-> ADP + Ribose 1,5-bisphosphate in the cytosol. ATP:D-ribose-5-phosphate 1-phosphotransferase (EC 2.7.1.18), encoded by 1036177_._3_._peg_._2666.
- 24 UDP-glucose + Isopentadecanoyllipoteichoic acid (n=24), linked, unsubstituted <-> 24 UDP + Isopentadecanoyllipoteichoic acid (n=24), linked, glucose substituted in the cytosol. isopentadecanoyl-lipoteichoic acid synthesis (n=24), linked, glucose substituted (EC 2.4.1.52), encoded by 1036177_._3_._peg_._1713 or 1036177_._3_._peg_._1718 or 1036177_._3_._peg_._1719 or 1036177_._3_._peg_._1720.
- CTP + 1,2-diisohexadecanoyl-sn-glycerol 3-phosphate <-> PPi + H+ + CDP-1,2-diisohexadecanoylglycerol in the cytosol. isohexadecanoyl-phosphatidate cytidylyltransferase (EC 2.7.7.41), encoded by 1036177_._3_._peg_._2328.
- CMP-N-acetylneuraminate + GT1a <-> CMP + H+ + GQ1 in the cytosol. rxn03463 (EC 2.4.99.8), encoded by 1036177_._3_._peg_._1944.
- Neu5Ac + GT1b <-> H2O + GQ1 in the cytosol. Acylneuraminyl hydrolase (EC 3.2.1.18), encoded by 1036177_._3_._peg_._542.
- H2O + LACT <-> D-Glucose + Galactose in the cytosol. Lactose galactohydrolase (EC 3.2.1.108, 3.2.1.23), encoded by 1036177_._3_._peg_._421 or 1036177_._3_._peg_._408 or 1036177_._3_._peg_._422 or 1036177_._3_._peg_._408.
- H2O + Maltopentaose <-> D-Glucose + Maltotetraose in the cytosol. Maltodextrin glucosidase (maltopentaose), encoded by 1036177_._3_._peg_._759 or 1036177_._3_._peg_._773 or 1036177_._3_._peg_._776.
- H2O + Maltohexaose <-> D-Glucose + Maltopentaose in the cytosol. Maltodextrin glucosidase (maltohexaose), encoded by 1036177_._3_._peg_._759 or 1036177_._3_._peg_._773 or 1036177_._3_._peg_._776.
- H2O + Maltotetraose <-> D-Glucose + Amylotriose in the cytosol. Maltodextrin glucosidase (maltotetraose), encoded by 1036177_._3_._peg_._759 or 1036177_._3_._peg_._773 or 1036177_._3_._peg_._776.
- D-Glucose <-> D-Fructose in the cytosol. D-glucose aldose-ketose-isomerase (EC 5.3.1.5), encoded by 1036177_._3_._peg_._2694.
- ATP + D-Fructose <-> ADP + H+ + D-fructose-6-phosphate in the cytosol. ATP:D-fructose 6-phosphotransferase (EC 2.7.1.1, 2.7.1.4), encoded by 1036177_._3_._peg_._230 or 1036177_._3_._peg_._549 or 1036177_._3_._peg_._769.
- ITP + D-fructose-6-phosphate <-> H+ + IDP + D-fructose-1,6-bisphosphate in the cytosol. ITP:D-fructose-6-phosphate 1-phosphotransferase (EC 2.7.1.11), encoded by 1036177_._3_._peg_._1476 or 1036177_._3_._peg_._1735.
- UTP + D-fructose-6-phosphate <-> UDP + H+ + D-fructose-1,6-bisphosphate in the cytosol. UTP:D-fructose-6-phosphate 1-phosphotransferase (EC 2.7.1.11), encoded by 1036177_._3_._peg_._1476 or 1036177_._3_._peg_._1735.
- ADP + D-fructose-6-phosphate <-> AMP + 2 H+ + D-fructose-1,6-bisphosphate in the cytosol. ADP:D-fructose-6-phosphate 1-phosphotransferase (EC 2.7.1.146), encoded by 1036177_._3_._peg_._2551 or 1036177_._3_._peg_._571.
- CTP + D-fructose-6-phosphate <-> H+ + CDP + D-fructose-1,6-bisphosphate in the cytosol. CTP:D-fructose-6-phosphate 1-phosphotransferase (EC 2.7.1.11), encoded by 1036177_._3_._peg_._1476 or 1036177_._3_._peg_._1735.
- NAD + D-mannitol-1-phosphate <-> NADH + H+ + D-fructose-6-phosphate in the cytosol. D-Mannitol-1-phosphate:NAD+ 5-oxidoreductase (EC 1.1.1.17), encoded by 1036177_._3_._peg_._813 or 1036177_._3_._peg_._813.
- D-mannose-6-phosphate <-> D-fructose-6-phosphate in the cytosol. D-mannose-6-phosphate aldose-ketose-isomerase (EC 5.3.1.8), encoded by 1036177_._3_._peg_._2669.
- D-glucose-6-phosphate <-> D-fructose-6-phosphate in the cytosol. D-glucose-6-phosphate aldose-ketose-isomerase (EC 5.3.1.9), encoded by 1036177_._3_._peg_._2694.
- H2O + Maltoheptaose <-> D-Glucose + Maltohexaose in the cytosol. Maltodextrin glucosidase (maltoheptaose), encoded by 1036177_._3_._peg_._759 or 1036177_._3_._peg_._773 or 1036177_._3_._peg_._776.
- H2O + alpha-Methyl-D-glucoside <-> D-Glucose + Methanol in the cytosol. beta-glucosidase (methyl-alpha-D-glucoside) (EC 3.2.1.21), encoded by 1036177_._3_._peg_._542.
- H2O + beta-Methylglucoside <-> D-Glucose + Methanol in the cytosol. beta-glucosidase (EC 3.2.1.21), encoded by 1036177_._3_._peg_._542.
- H2O + GA1 <-> Galactose + GA2 in the cytosol. Gal-beta1->3GalNAc-beta1->4Gal-beta1->4Glc-beta1->1'Cer galactohydrolase (EC 3.2.1.23), encoded by 1036177_._3_._peg_._408.
- H2O + GM2 <-> Neu5Ac + GA2 in the cytosol. rxn06752 (EC 3.2.1.18), encoded by 1036177_._3_._peg_._542.
- Neu5Ac + LacCer <-> H2O + GM3 in the cytosol. rxn06394 (EC 3.2.1.18), encoded by 1036177_._3_._peg_._542.
- H2O + GT1b <-> Neu5Ac + GD1b in the cytosol. rxn03467 (EC 3.2.1.18), encoded by 1036177_._3_._peg_._542.
- Neu5Ac + GM1 <-> H2O + GD1a in the cytosol. rxn06760 (EC 3.2.1.18), encoded by 1036177_._3_._peg_._542.
- CMP-N-acetylneuraminate + GD1a <-> CMP + H+ + GT1b in the cytosol. rxn03185 (EC 2.4.99.8), encoded by 1036177_._3_._peg_._1944.
- CMP-N-acetylneuraminate + GM1 <-> CMP + H+ + GD1b in the cytosol. rxn06759 (EC 2.4.99.8), encoded by 1036177_._3_._peg_._1944.
- ATP + Nucleoside phosphate <-> ADP + NDP in the cytosol. ATP:nucleoside-phosphate phosphotransferase (EC 2.7.4.4), encoded by 1036177_._3_._peg_._1953.
- 24 ATP + 24 D-Alanine + Myristoyllipoteichoic acid (n=24), linked, unsubstituted -> 24 PPi + 24 AMP + 50 H+ + Myristoyllipoteichoic acid (n=24), linked, D-alanine substituted in the cytosol. myristoyl-lipoteichoic acid synthesis (n=24), unlinked, D-alanine substituted, encoded by 1036177_._3_._peg_._2300.
- L-Serine + Homocysteine <-> H2O + Cystathionine in the cytosol. L-Serine hydro-lyase (adding homocysteine) (EC 4.2.1.22), encoded by 1036177_._3_._peg_._824 or 1036177_._3_._peg_._824.
- CTP + 1,2-ditetradec-7-enoyl-sn-glycerol 3-phosphate <-> PPi + H+ + CDP-1,2-ditetradec-7-enoylglycerol in the cytosol. CDP-diacylglycerol synthetase (n-C14:1) (EC 2.7.7.41), encoded by 1036177_._3_._peg_._2328.
- NADH + H+ + Menaquinone 8 -> NAD + Menaquinol 8 in the cytosol. NADH dehydrogenase (menaquinone-8 & 0 protons) (EC 1.6.5.3), encoded by 1036177_._3_._peg_._874.
- NADH + H+ + 2-Demethylmenaquinone 8 -> NAD + 2-Demethylmenaquinol 8 in the cytosol. quinone reductase (EC 1.6.5.2, 1.6.5.3), encoded by 1036177_._3_._peg_._874.
- Glycolate + 2-Demethylmenaquinone 8 <-> Glyoxalate + 2-Demethylmenaquinol 8 in the cytosol. Glycolate oxidase, encoded by 1036177_._3_._peg_._852.
- Glycolate + Ubiquinone-8 <-> Glyoxalate + Ubiquinol-8 in the cytosol. Glycolate oxidase, encoded by 1036177_._3_._peg_._852.
- NAD + (R)-Mandelate <-> NADH + H+ + Benzoylformate in the cytosol. rxn02687 (EC 1.1.1.379, 1.2.1.-), encoded by 1036177_._3_._peg_._2748.
- ATP + Volemulose <-> ADP + Sedoheptulose 1-phosphate in the cytosol. ATP:sedoheptulose 1-phosphotransferase (EC 2.7.1.3), encoded by 1036177_._3_._peg_._1390.
- NADH + 2 H+ + Riboflavin <-> NAD + Reduced riboflavin in the cytosol. reduced-riboflavin:NAD+ oxidoreductase (EC 1.5.1.30, 1.5.1.41), encoded by 1036177_._3_._peg_._1941.
- H+ + ALCTT -> CO2 + ACTN in the cytosol. 2-Acetolactate carboxy-lyase (EC 4.1.1.5), encoded by 1036177_._3_._peg_._2310.
- NAD + TTP <-> NADP + H+ + dTDP in the cytosol. NAD kinase (dTTP) (EC 2.7.1.23), encoded by 1036177_._3_._peg_._2522.
- H2O + gly-pro-L -> Glycine + L-Proline in the cytosol. methionyl aminopeptidase, encoded by 1036177_._3_._peg_._825 or 1036177_._3_._peg_._1937.
- CTP + 1,2-diisotetradecanoyl-sn-glycerol 3-phosphate <-> PPi + H+ + CDP-1,2-diisotetradecanoylglycerol in the cytosol. isotetradecanoyl-phosphatidate cytidylyltransferase (EC 2.7.7.41), encoded by 1036177_._3_._peg_._2328.
- L-Lactate + Ubiquinone-8 -> Pyruvate + Ubiquinol-8 in the cytosol. lactate oxidation (EC 1.1.2.3), encoded by 1036177_._3_._peg_._1067 or 1036177_._3_._peg_._1549 or 1036177_._3_._peg_._1669 or 1036177_._3_._peg_._2639 or 1036177_._3_._peg_._914.
- TPP + ALCTT <-> Pyruvate + 2-Hydroxyethyl-ThPP in the cytosol. 2-Acetolactate pyruvate-lyase (carboxylating) (EC 2.2.1.6), encoded by 1036177_._3_._peg_._1472.
- H2O + H+ + Biuret <-> CO2 + NH3 + Urea in the cytosol. Biuret amidohydrolase (EC 3.5.1.84), encoded by 1036177_._3_._peg_._2467 or 1036177_._3_._peg_._3044.
- D-Ribose <-> D-Ribulose in the cytosol. D-ribose aldose-ketose-isomerase (EC 5.3.1.20), encoded by 1036177_._3_._peg_._1991.
- 24 ATP + 24 D-Alanine + Isopentadecanoyllipoteichoic acid (n=24), linked, unsubstituted -> 24 PPi + 24 AMP + 48 H+ + Isopentadecanoyllipoteichoic acid (n=24), linked, D-alanine substituted in the cytosol. isopentadecanoyl-lipoteichoic acid synthesis (n=24), unlinked, D-alanine substituted, encoded by 1036177_._3_._peg_._2300.
- NADH + H+ + 14-methyl-trans-pentadec-2-enoyl-ACP -> NAD + 14-methyl-pentadecanoyl-ACP in the cytosol. 14-methyl-trans-pentadec-2-enoyl-ACP:NAD+ oxidoreductase (A-specific) (EC 1.3.1.0), encoded by 1036177_._3_._peg_._2014.
- ATP + NH3 + Undecaprenyl-diphospho-N-acetylmuramoyl-(N-acetylglucosamine)-L-alanyl-D-glutamyl-L-lysyl-D-alanyl-D-alanine -> ADP + Phosphate + H+ + Undecaprenyl-diphospho-N-acetylmuramoyl-(N-acetylglucosamine)-L-alanyl-D-glutaminyl-L-lysyl-D-alanyl-D-alanine in the cytosol. Undecaprenyl-diphospho-N-acetylmuramoyl-(N-acetylglucosamine)- (EC 6.3.1.2), encoded by 1036177_._3_._peg_._1925.
- NADH + H+ + 10-methyl-trans-undec-2-enoyl-ACP -> NAD + 10-methyl-undecanoyl-ACP in the cytosol. 10-methyl-trans-undec-2-enoyl-ACP:NAD+ oxidoreductase (A-specific) (EC 1.3.1.0), encoded by 1036177_._3_._peg_._2014.
- Malonyl-acyl-carrierprotein- + 10-methyl-undecanoyl-ACP -> CO2 + ACP + 12-methyl-3-oxo-tridecanoyl-ACP in the cytosol. 10-methyl-undecanoyl-ACP:malonyl-[acyl-carrier-protein] C-acyltransferase (decarboxylating) (EC 2.3.1.0), encoded by (1036177_._3_._peg_._1158 or 1036177_._3_._peg_._2004) and 1036177_._3_._peg_._2008.
- NADH + H+ + 6-methyl-trans-hept-2-enoyl-ACP -> NAD + 6-methyl-heptanoyl-ACP in the cytosol. 6-methyl-trans-hept-2-enoyl-ACP:NAD+ oxidoreductase (A-specific) (EC 1.3.1.0), encoded by 1036177_._3_._peg_._2014.
- Malonyl-acyl-carrierprotein- + 6-methyl-heptanoyl-ACP -> CO2 + ACP + 8-methyl-3-oxo-nonanoyl-ACP in the cytosol. 6-methyl-heptanoyl-ACP:malonyl-[acyl-carrier-protein] C-acyltransferase (decarboxylating) (EC 2.3.1.0), encoded by (1036177_._3_._peg_._1158 or 1036177_._3_._peg_._2004) and 1036177_._3_._peg_._2008.
- H+ + dATP + GMP <-> GDP + dADP in the cytosol. guanylate kinase (GMP:dATP), encoded by 1036177_._3_._peg_._1953.
- NAD + 5beta-Cholestane-3alpha,7alpha,26-triol <-> NADH + H+ + 3alpha,7alpha-Dihydroxy-5beta-cholestan-26-al in the cytosol. rxn03282 (EC 1.1.1.1), encoded by 1036177_._3_._peg_._1999 or 1036177_._3_._peg_._2988 or 1036177_._3_._peg_._573 or 1036177_._3_._peg_._80 or 1036177_._3_._peg_._890.
- H2O + Brachiose -> 2 D-Glucose in the cytosol. Isomaltose 6-alpha-D-glucanohydrolase (EC 3.2.1.10), encoded by 1036177_._3_._peg_._759 or 1036177_._3_._peg_._773 or 1036177_._3_._peg_._776.
- -> RNA transcription in the cytosol. RNA transcription, encoded by 1036177_._3_._peg_._1482 and 1036177_._3_._peg_._1483 and 1036177_._3_._peg_._1515 and 1036177_._3_._peg_._1971 and 1036177_._3_._peg_._2264 and 1036177_._3_._peg_._2323 and 1036177_._3_._peg_._596 and 1036177_._3_._peg_._647 and 1036177_._3_._peg_._648.
- 2 PPi + 2 H+ + Dehydrosqualene -> 2 Farnesyldiphosphate in the cytosol. farnesyl-diphosphate:farnesyl-diphosphate farnesyltransferase (4,4'-diapophytoene forming) (EC 2.5.1.96), encoded by 1036177_._3_._peg_._256.
- H2O + N-Methylhexanamide <-> Methanamine + Hexanoate in the cytosol. N-Methylhexanamide amidohydrolase (EC 3.5.1.39), encoded by 1036177_._3_._peg_._2593.
- CTP + 1,2-didodecanoyl-sn-glycerol 3-phosphate <-> PPi + H+ + CDP-1,2-didodecanoylglycerol in the cytosol. CDP-diacylglycerol synthetase (n-C12:0) (EC 2.7.7.41), encoded by 1036177_._3_._peg_._2328.
- alpha-D-Hexose 1-phosphate <-> alpha-D-Hexose 6-phosphate in the cytosol. alpha-D-Hexose 1-phosphate 1,6-phosphomutase (EC 5.4.2.2), encoded by 1036177_._3_._peg_._622 or 1036177_._3_._peg_._669.
- Acetyl-CoA + Maltose -> CoA + Acetyl-maltose in the cytosol. Acetyl-CoA:maltose O-acetyltransferase (EC 2.3.1.79), encoded by 1036177_._3_._peg_._485.
- 24 ATP + 24 D-Alanine + Isotetradecanoyllipoteichoic acid (n=24), linked, unsubstituted -> 24 PPi + 24 AMP + 48 H+ + Isotetradecanoyllipoteichoic acid (n=24), linked, D-alanine substituted in the cytosol. isotetradecanoyl-lipoteichoic acid synthesis (n=24), unlinked, D-alanine substituted, encoded by 1036177_._3_._peg_._2300.
- H2O + Ala-Leu -> L-Alanine + L-Leucine in the cytosol. aminopeptidase (EC 3.4.13.18), encoded by 1036177_._3_._peg_._825 or 1036177_._3_._peg_._1937.
- NAD + Secondary alcohol <-> NADH + H+ + Ketone in the cytosol. Secondary_alcohol:NAD+ oxidoreductase (EC 1.1.1.1), encoded by 1036177_._3_._peg_._1999 or 1036177_._3_._peg_._2988 or 1036177_._3_._peg_._573 or 1036177_._3_._peg_._80 or 1036177_._3_._peg_._890.
- 24 UDP-glucose + Myristoyllipoteichoic acid (n=24), linked, unsubstituted <-> 24 UDP + Myristoyllipoteichoic acid (n=24), linked, glucose substituted in the cytosol. myristoyl-lipoteichoic acid synthesis (n=24), linked, glucose substituted (EC 2.4.1.52), encoded by 1036177_._3_._peg_._1713 or 1036177_._3_._peg_._1718 or 1036177_._3_._peg_._1719 or 1036177_._3_._peg_._1720.
- -> Protein biosynthesis in the cytosol. Protein biosynthesis, encoded by (1036177_._3_._peg_._1032 or 1036177_._3_._peg_._1477) and (1036177_._3_._peg_._1433 or 1036177_._3_._peg_._2067) and (1036177_._3_._peg_._1503 or 1036177_._3_._peg_._2516) and 1036177_._3_._peg_._1004 and 1036177_._3_._peg_._1040 and 1036177_._3_._peg_._1074 and 1036177_._3_._peg_._1079 and 1036177_._3_._peg_._1175 and 1036177_._3_._peg_._1176 and 1036177_._3_._peg_._1181 and 1036177_._3_._peg_._1186 and 1036177_._3_._peg_._1187 and 1036177_._3_._peg_._1485 and 1036177_._3_._peg_._1486 and 1036177_._3_._peg_._1489 and 1036177_._3_._peg_._1490 and 1036177_._3_._peg_._1491 and 1036177_._3_._peg_._1492 and 1036177_._3_._peg_._1493 and 1036177_._3_._peg_._1494 and 1036177_._3_._peg_._1495 and 1036177_._3_._peg_._1496 and 1036177_._3_._peg_._1497 and 1036177_._3_._peg_._1498 and 1036177_._3_._peg_._1499 and 1036177_._3_._peg_._1500 and 1036177_._3_._peg_._1501 and 1036177_._3_._peg_._1502 and 1036177_._3_._peg_._1504 and 1036177_._3_._peg_._1505 and 1036177_._3_._peg_._1506 and 1036177_._3_._peg_._1507 and 1036177_._3_._peg_._1508 and 1036177_._3_._peg_._1509 and 1036177_._3_._peg_._1513 and 1036177_._3_._peg_._1514 and 1036177_._3_._peg_._1516 and 1036177_._3_._peg_._1528 and 1036177_._3_._peg_._1529 and 1036177_._3_._peg_._1585 and 1036177_._3_._peg_._1586 and 1036177_._3_._peg_._1587 and 1036177_._3_._peg_._1724 and 1036177_._3_._peg_._1777 and 1036177_._3_._peg_._1868 and 1036177_._3_._peg_._1870 and 1036177_._3_._peg_._1871 and 1036177_._3_._peg_._1904 and 1036177_._3_._peg_._1905 and 1036177_._3_._peg_._1934 and 1036177_._3_._peg_._1936 and 1036177_._3_._peg_._1957 and 1036177_._3_._peg_._1965 and 1036177_._3_._peg_._1976 and 1036177_._3_._peg_._1980 and 1036177_._3_._peg_._2268 and 1036177_._3_._peg_._2269 and 1036177_._3_._peg_._2276 and 1036177_._3_._peg_._2283 and 1036177_._3_._peg_._2284 and 1036177_._3_._peg_._2333 and 1036177_._3_._peg_._2442 and 1036177_._3_._peg_._2443 and 1036177_._3_._peg_._2492 and 1036177_._3_._peg_._2575 and 1036177_._3_._peg_._2610 and 1036177_._3_._peg_._2618 and 1036177_._3_._peg_._2934 and 1036177_._3_._peg_._597 and 1036177_._3_._peg_._604 and 1036177_._3_._peg_._606 and 1036177_._3_._peg_._608 and 1036177_._3_._peg_._985.
- CTP + 1,2-dihexadec-9-enoyl-sn-glycerol 3-phosphate <-> PPi + H+ + CDP-1,2-dihexadec-9-enoylglycerol in the cytosol. CDP-diacylglycerol synthetase (n-C16:1) (EC 2.7.7.41), encoded by 1036177_._3_._peg_._2328.
- CTP + 1,2-dianteisopentadecanoyl-sn-glycerol 3-phosphate <-> PPi + H+ + CDP-1,2-dianteisopentadecanoylglycerol in the cytosol. anteisopentadecanoyl-phosphatidate cytidylyltransferase (EC 2.7.7.41), encoded by 1036177_._3_._peg_._2328.
- 24 ATP + 24 D-Alanine + Palmitoyllipoteichoic acid (n=24), linked, unsubstituted -> 24 PPi + 24 AMP + 48 H+ + Palmitoyllipoteichoic acid (n=24), linked, D-alanine substituted in the cytosol. palmitoyl-lipoteichoic acid synthesis (n=24), unlinked, D-alanine substituted, encoded by 1036177_._3_._peg_._2300.
- 24 ATP + 24 D-Alanine + Isohexadecanoyllipoteichoic acid (n=24), linked, unsubstituted -> 24 PPi + 24 AMP + 48 H+ + Isohexadecanoyllipoteichoic acid (n=24), linked, D-alanine substituted in the cytosol. isohexadecanoyl-lipoteichoic acid synthesis (n=24), unlinked, D-alanine substituted, encoded by 1036177_._3_._peg_._2300.
- 5 H2O + Dextrin -> 6 D-Glucose in the cytosol. Maltodextrin glucosidase (dextrin), encoded by 1036177_._3_._peg_._759 or 1036177_._3_._peg_._773 or 1036177_._3_._peg_._776.
- 24 UDP-glucose + Anteisopentadecanoyllipoteichoic acid (n=24), linked, unsubstituted <-> 24 UDP + Anteisopentadecanoyllipoteichoic acid (n=24), linked, glucose substituted in the cytosol. anteisopentadecanoyl-lipoteichoic acid synthesis (n=24), linked, glucose substituted (EC 2.4.1.52), encoded by 1036177_._3_._peg_._1713 or 1036177_._3_._peg_._1718 or 1036177_._3_._peg_._1719 or 1036177_._3_._peg_._1720.
- UDP-glucosamine <-> UDP-galactosamine in the cytosol. UDPglucosamine 4-epimerase (EC 5.1.3.16), encoded by 1036177_._3_._peg_._1208 or 1036177_._3_._peg_._1633 or 1036177_._3_._peg_._2424 or 1036177_._3_._peg_._419.
- H2O + Arbutin-6P <-> D-glucose-6-phosphate + Quinol in the cytosol. Arbutin 6-phosphate glucohydrolase (EC 3.2.1.86), encoded by 1036177_._3_._peg_._147 or 1036177_._3_._peg_._1787 or 1036177_._3_._peg_._2908 or 1036177_._3_._peg_._2909 or 1036177_._3_._peg_._448 or 1036177_._3_._peg_._46 or 1036177_._3_._peg_._461 or 1036177_._3_._peg_._462 or 1036177_._3_._peg_._991.
- Phosphate + Trehalose 6-phosphate <-> D-glucose-6-phosphate + beta-D-Glucose 1-phosphate in the cytosol. trehalose 6-phosphate:phosphate b-D-glucosyltransferase (EC 2.4.1.216), encoded by 1036177_._3_._peg_._623.
- H2O + Salicin-6P -> D-glucose-6-phosphate + Saligenin in the cytosol. 6-phospho-beta-glucosidase, encoded by 1036177_._3_._peg_._147 or 1036177_._3_._peg_._1787 or 1036177_._3_._peg_._2908 or 1036177_._3_._peg_._2909 or 1036177_._3_._peg_._448 or 1036177_._3_._peg_._46 or 1036177_._3_._peg_._461 or 1036177_._3_._peg_._462 or 1036177_._3_._peg_._991.
- Citrate <-> Acetate + Oxaloacetate in the cytosol. citrate oxaloacetate-lyase (forming acetate from the pro-S carboxymethyl group of citrate) (EC 4.1.3.6), encoded by 1036177_._3_._peg_._1555 or 1036177_._3_._peg_._1556 or 1036177_._3_._peg_._1554.
- ATP + Phycite <-> ADP + D-Erythritol 4-phosphate in the cytosol. ATP:erythritol 4-phosphotransferase (EC 2.7.1.27), encoded by 1036177_._3_._peg_._1328 or 1036177_._3_._peg_._933.
- hexadecanoyl-acp + Malonyl-acyl-carrierprotein- -> CO2 + ACP + 3-Oxooctodecanoyl-ACP in the cytosol. 3-Oxooctodecanoyl-ACP:malonyl-[acyl-carrier-protein] C-acyltransferase (decarboxylating) (EC 2.3.1.0), encoded by (1036177_._3_._peg_._1158 or 1036177_._3_._peg_._2004) and 1036177_._3_._peg_._2008.
- H2O + 5-Hydroxyisourate -> CO2 + H+ + (R)-Allantoin in the cytosol. rxn04132, no gene assigned.
- L-Lactate + Menaquinone 8 -> Pyruvate + Menaquinol 8 in the cytosol. L-Lactate dehydrogenase (menaquinone) (EC 1.1.2.3), encoded by 1036177_._3_._peg_._1067 or 1036177_._3_._peg_._1549 or 1036177_._3_._peg_._1669 or 1036177_._3_._peg_._2639 or 1036177_._3_._peg_._914.
- 24 ATP + 24 D-Alanine + Anteisopentadecanoyllipoteichoic acid (n=24), linked, unsubstituted -> 24 PPi + 24 AMP + 47 H+ + Anteisopentadecanoyllipoteichoic acid (n=24), linked, D-alanine substituted in the cytosol. anteisopentadecanoyl-lipoteichoic acid synthesis (n=24), unlinked, D-alanine substituted, encoded by 1036177_._3_._peg_._2300.
- H2O + Se-Adenosylselenohomocysteine <-> Adenosine + Selenohomocysteine in the cytosol. Se-Adenosylselenohomocysteine hydrolase (EC 3.3.1.1), encoded by 1036177_._3_._peg_._1994.
- L-Serine + Selenohomocysteine <-> H2O + Selenocystathionine in the cytosol. L-Serine hydro-lyase (adding homocysteine) (EC 4.2.1.22), encoded by 1036177_._3_._peg_._824.
- ATP + Protein histidine <-> ADP + H+ + Protein N-pros-phosphohistidine in the cytosol. ATP:protein-L-histidine N(pi)-phosphotransferase (EC 2.7.13.1), encoded by 1036177_._3_._peg_._2542 or 1036177_._3_._peg_._791 or 1036177_._3_._peg_._871.
- 24 UDP-glucose + Isotetradecanoyllipoteichoic acid (n=24), linked, unsubstituted <-> 24 UDP + Isotetradecanoyllipoteichoic acid (n=24), linked, glucose substituted in the cytosol. isotetradecanoyl-lipoteichoic acid synthesis (n=24), linked, glucose substituted (EC 2.4.1.52), encoded by 1036177_._3_._peg_._1713 or 1036177_._3_._peg_._1718 or 1036177_._3_._peg_._1719 or 1036177_._3_._peg_._1720.
- CTP + 1,2-dioctadec-11-enoyl-sn-glycerol 3-phosphate <-> PPi + H+ + CDP-1,2-dioctadec-11-enoylglycerol in the cytosol. CDP-diacylglycerol synthetase (n-C18:1) (EC 2.7.7.41), encoded by 1036177_._3_._peg_._2328.
- CMP-N-acetylneuraminate + GM2 <-> CMP + H+ + GD2 in the cytosol. rxn06750 (EC 2.4.99.8), encoded by 1036177_._3_._peg_._1944.
- CTP + 1,2-dihexadecanoyl-sn-glycerol 3-phosphate <-> PPi + H+ + CDP-1,2-dihexadecanoylglycerol in the cytosol. CDP-diacylglycerol synthetase (n-C16:0) (EC 2.7.7.41), encoded by 1036177_._3_._peg_._2328.
- Isopentenyldiphosphate + pendp -> PPi + H+ + all-trans-Hexaprenyl diphosphate in the cytosol. PPTT (EC 2.5.1.-, 2.5.1.33), encoded by (1036177_._3_._peg_._1517 or 1036177_._3_._peg_._1575) or 1036177_._3_._peg_._1518.
- Isopentenyldiphosphate + all-trans-Hexaprenyl diphosphate -> PPi + H+ + all-trans-Heptaprenyl diphosphate in the cytosol. trans-hexaprenyltranstransferase (EC 2.5.1.-, 2.5.1.30), encoded by (1036177_._3_._peg_._1517 or 1036177_._3_._peg_._1575) and 1036177_._3_._peg_._1518.
- Isopentenyldiphosphate + all-trans-Heptaprenyl diphosphate -> PPi + H+ + Farnesylfarnesylgeraniol in the cytosol. rxn12008 (EC 2.5.1.-), no gene assigned.
- NADH + H+ + 4-methyl-trans-pent-2-enoyl-ACP -> NAD + 4-methyl-pentanoyl-ACP in the cytosol. 4-methyl-trans-pent-2-enoyl-ACP:NAD+ oxidoreductase (A-specific) (EC 1.3.1.0), encoded by 1036177_._3_._peg_._2014.
- Malonyl-acyl-carrierprotein- + 4-methyl-pentanoyl-ACP -> CO2 + ACP + 6-methyl-3-oxo-heptanoyl-ACP in the cytosol. 4-methyl-pentanoyl-ACP:malonyl-[acyl-carrier-protein] C-acyltransferase (decarboxylating) (EC 2.3.1.0), encoded by (1036177_._3_._peg_._1158 or 1036177_._3_._peg_._2004) and 1036177_._3_._peg_._2008.
- NADH + H+ + 12-methyl-trans-tridec-2-enoyl-ACP -> NAD + 12-methyl-tridecanoyl-ACP in the cytosol. 12-methyl-trans-tridec-2-enoyl-ACP:NAD+ oxidoreductase (A-specific) (EC 1.3.1.0), encoded by 1036177_._3_._peg_._2014.
- Malonyl-acyl-carrierprotein- + 12-methyl-tridecanoyl-ACP -> CO2 + ACP + 14-methyl-3-oxo-pentadecanoyl-ACP in the cytosol. 12-methyl-tridecanoyl-ACP:malonyl-[acyl-carrier-protein] C-acyltransferase (decarboxylating) (EC 2.3.1.0), encoded by (1036177_._3_._peg_._1158 or 1036177_._3_._peg_._2004) and 1036177_._3_._peg_._2008.
- Protein serine <-> [Protein]-D-serine in the cytosol. [Protein]-L-serine epimerase (EC 5.1.1.16), encoded by 1036177_._3_._peg_._2567.
- ADP + ribose-5-phosphate <-> Phosphate + ADPribose in the cytosol. ADP:D-ribose-5-phosphate adenylyltransferase (EC 2.7.7.35), encoded by 1036177_._3_._peg_._1671.
- CMP-N-acetylneuraminate + alpha-N-Acetylneuraminyl-2,3-beta-D-galactosyl-R <-> CMP + H+ + alpha-N-Acetylneuraminyl-2,8-alpha-N-acetylneuraminyl-2,3-beta-D- galactosyl-R in the cytosol. CMP-N-acetylneuraminate:alpha-N-acetylneuraminyl-2,3-beta-D-galactoside alpha-2,8-N-acetylneuraminyltransferase (EC 2.4.99.8), encoded by 1036177_._3_._peg_._1944.
- 24 UDP-glucose + Isohexadecanoyllipoteichoic acid (n=24), linked, unsubstituted <-> 24 UDP + Isohexadecanoyllipoteichoic acid (n=24), linked, glucose substituted in the cytosol. isohexadecanoyl-lipoteichoic acid synthesis (n=24), linked, glucose substituted (EC 2.4.1.52), encoded by 1036177_._3_._peg_._1713 or 1036177_._3_._peg_._1718 or 1036177_._3_._peg_._1719 or 1036177_._3_._peg_._1720.
- 3-Lysolecithin <-> 2-Lysolecithin in the cytosol. Lysolecithin 2,3-acylmutase (EC 5.4.1.1), encoded by 1036177_._3_._peg_._1314.
- ADP + beta-L-Aldose 1-phosphate <-> Phosphate + H+ + ADP-aldose in the cytosol. ADP:alpha-D-aldose-1-phosphate adenylyltransferase (EC 2.7.7.36), encoded by 1036177_._3_._peg_._1768.
- CTP + 1,2-diisopentadecanoyl-sn-glycerol 3-phosphate <-> PPi + H+ + CDP-1,2-diisopentadecanoylglycerol in the cytosol. isopentadecanoyl-phosphatidate cytidylyltransferase (EC 2.7.7.41), encoded by 1036177_._3_._peg_._2328.
- NAD + Dihydrolipoamide <-> NADH + H+ + Lipoamide in the cytosol. Dihydrolipoamide:NAD+ oxidoreductase (EC 1.8.1.4), encoded by 1036177_._3_._peg_._2463.
- Glycolate + Menaquinone 8 -> Glyoxalate + Menaquinol 8 in the cytosol. Glycolate oxidase, encoded by 1036177_._3_._peg_._852.
- H2O + cellobiose 6-phoshate -> D-Glucose + D-glucose-6-phosphate in the cytosol. 6-phospho-beta-D-glucosyl-(1->4)-D-glucose 6-phosphoglucohydrolase (EC 3.2.1.86), encoded by (1036177_._3_._peg_._147 or 1036177_._3_._peg_._1787 or 1036177_._3_._peg_._2908 or 1036177_._3_._peg_._2909 or 1036177_._3_._peg_._448 or 1036177_._3_._peg_._46 or 1036177_._3_._peg_._461 or 1036177_._3_._peg_._462 or 1036177_._3_._peg_._991) or (1036177_._3_._peg_._147 or 1036177_._3_._peg_._1787 or 1036177_._3_._peg_._2908 or 1036177_._3_._peg_._2909 or 1036177_._3_._peg_._448 or 1036177_._3_._peg_._46 or 1036177_._3_._peg_._461 or 1036177_._3_._peg_._462 or 1036177_._3_._peg_._991).
- NADH + H+ + 8-methyl-trans-non-2-enoyl-ACP -> NAD + 8-methyl-nonanoyl-ACP in the cytosol. 8-methyl-trans-non-2-enoyl-ACP:NAD+ oxidoreductase (A-specific) (EC 1.3.1.0), encoded by 1036177_._3_._peg_._2014.
- Malonyl-acyl-carrierprotein- + 8-methyl-nonanoyl-ACP -> CO2 + ACP + 10-methyl-3-oxo-undecanoyl-ACP in the cytosol. 8-methyl-nonanoyl-ACP:malonyl-[acyl-carrier-protein] C-acyltransferase (decarboxylating) (EC 2.3.1.0), encoded by (1036177_._3_._peg_._1158 or 1036177_._3_._peg_._2004) and 1036177_._3_._peg_._2008.
- ATP + NH3 + Undecaprenyl-diphospho-N-acetylmuramoyl--N-acetylglucosamine-L-ala-D-glu-meso-2-6-diaminopimeloyl-D-ala-D-ala -> ADP + Phosphate + H+ + Undecaprenyl-diphospho-N-acetylmuramoyl-(N-acetylglucosamine)-L-alanyl-D-glutaminyl-meso-2,6-diaminopimeloyl-D-alanyl-D-alanine in the cytosol. Undecaprenyl-diphospho-N-acetylmuramoyl-(N-acetylglucosamine)- (EC 6.3.1.2), encoded by 1036177_._3_._peg_._1925.
- AMP + Triphosphate <-> ADP + PPi in the cytosol. adenylate kinase (Inorganic triphosphate), encoded by 1036177_._3_._peg_._1511.
- H2O + 5-Hydroxyisourate -> CO2 + H+ + Allantoin in the cytosol. rxn04133, no gene assigned.
- H2O + Acetamide -> NH3 + Acetate in the cytosol. Acetamide amidohydrolase (EC 3.5.1.4), encoded by 1036177_._3_._peg_._984.
- H2O2 + trdrd -> 2 H2O + trdox in the cytosol. hydrogen peroxide reductase (thioredoxin) (EC 1.11.1.-), encoded by Thioredoxin or Thioredoxin or Thioredoxin.
- NADH + H+ + trans-Octodec-2-enoyl-ACP -> NAD + Octodecanoyl-ACP in the cytosol. trans-Octodec-2-enoyl-ACP:NAD+ oxidoreductase (A-specific) (EC 1.3.1.0), encoded by 1036177_._3_._peg_._2014.
- CTP + 1,2-ditetradecanoyl-sn-glycerol 3-phosphate <-> PPi + H+ + CDP-1,2-ditetradecanoylglycerol in the cytosol. CDP-diacylglycerol synthetase (n-C14:0) (EC 2.7.7.41), encoded by 1036177_._3_._peg_._2328.
- 2-Dehydropantoate <-> Formaldehyde + 3-Methyl-2-oxobutanoate in the cytosol. 2-dehydropantoate formaldehyde-lyase (3-methyl-2-oxobutanoate-forming) (EC 2.1.2.11, 4.1.2.12), encoded by 1036177_._3_._peg_._2859.
- NAD + Formaldehyde + Mycothiol <-> NADH + H+ + S-Formylmycothiol in the cytosol. formaldehyde:NAD+ oxidoreductase (mycothiol-formylating) (EC 1.2.1.-, 1.2.1.66), encoded by 1036177_._3_._peg_._2748.
- H2O + Aryl dialkyl phosphate <-> H+ + Phenol + Dialkyl phosphate in the cytosol. rxn11584 (EC 3.1.8.1), encoded by 1036177_._3_._peg_._1210.
- 45 CDPglycerol + N-Acetyl-beta-D-mannosaminyl-1,4-N-acetyl-D- glucosaminyldiphosphoundecaprenol -> 45 CMP + 45 H+ + Prenol-45n teichoic acid in the cytosol. CDP-glycerol:poly(glycerophosphate) glycerophosphotransferase (EC 2.7.8.12), no gene assigned.
- 45 UDP-glucose + Prenol-45n teichoic acid <-> 45 UDP + Prenol-45n teichoic acid-glucose substituted in the cytosol. Poly(glycerol-phosphate) alpha-glucosyltransferase (EC 2.4.1.52), encoded by 1036177_._3_._peg_._1713 or 1036177_._3_._peg_._1718 or 1036177_._3_._peg_._1719 or 1036177_._3_._peg_._1720.
- 45 ATP + 45 D-Alanine + Prenol-45n teichoic acid -> 45 PPi + 45 AMP + 90 H+ + Prenol-45n teichoic acid-alanine substituted in the cytosol. D-alanine-poly(phosphoribitol) ligase (EC 6.1.1.13), encoded by 1036177_._3_._peg_._2300 and 1036177_._3_._peg_._2302 and 1036177_._3_._peg_._2303.
- H+ + ocdca + Glycerophosphoglycerol -> H2O + 1-Acyl-sn-glycero-3-phosphoglycerol octadecanoyl in the cytosol. Lysophospholipase L1 (2-acylglycerophosphoglycerol, n-C18:0) (periplasm) (EC 3.1.1.5), no gene assigned.
- H+ + ocdca + 1-Acyl-sn-glycero-3-phosphoglycerol octadecanoyl -> H2O + Phosphatidylglycerol dioctadecanoyl in the cytosol. Phospholipase A2 (phosphatidylglycerol, n-C18:0) (periplasm) (EC 3.1.1.4), no gene assigned.
- 2 Phosphatidylglycerol dioctadecanoyl -> Glycerol + Stearoylcardiolipin (B. subtilis) in the cytosol. stearoyl-cardiolipin synthase, no gene assigned.
- O2 + 2 2-Octaprenylphenol -> 2 2-Octaprenyl-6-hydroxyphenol in the cytosol. 2-octaprenylphenol hydroxylase, no gene assigned.
- O2 + 2-Octaprenyl-6-methoxyphenol -> H2O + 2-Octaprenyl-6-methoxy-1,4-benzoquinone in the cytosol. 2-octaprenyl-6-methoxyphenol hydroxylase, no gene assigned.
- H+ + Glycerophosphoethanolamine + ocdca -> H2O + 2-Acyl-sn-glycero-3-phosphoethanolamine (n-C18:0) in the cytosol. Lysophospholipase L2 (2-acylglycerophosphoethanolamine, n-C18:0) (EC 3.1.1.5), no gene assigned.
- H+ + ocdca + 2-Acyl-sn-glycero-3-phosphoethanolamine (n-C18:0) -> H2O + phosphatidylethanolamine dioctadecanoyl in the cytosol. Phospholipase A1 (phosphatidylethanolamine, n-C18:0) (periplasm) (EC 3.1.1.32), no gene assigned.
- H2O + 30 UDP-glucose + 30 UDP-N-acetyl-D-galactosamine -> 30 UDP + 30 H+ + 30 UMP + tcam in the cytosol. TECA4S, no gene assigned.
- H2O + Adenosine 3-5-bisphosphate -> Phosphate + AMP in the cytosol. Adenosine 3',5'-bisphosphate 3'-phosphohydrolase (EC 3.1.3.7), no gene assigned.
- S-Adenosyl-L-methionine + Tetrahydropteroyltri-L-glutamate -> S-Adenosyl-homocysteine + H+ + 5-Methyltetrahydropteroyltri-L-glutamate in the cytosol. Methyltransferase (EC 2.1.1.-), encoded by 1036177_._3_._peg_._1765 or 1036177_._3_._peg_._2160.
- S-Adenosyl-L-methionine + Phospholipid olefinic fatty acid <-> S-Adenosyl-homocysteine + H+ + Phospholipid methylene fatty acid in the cytosol. S-Adenosyl-L-methionine:unsaturated-phospholipid methyltransferase (methenylating) (EC 2.1.1.16), encoded by 1036177_._3_._peg_._378.
- S-Adenosyl-homocysteine + H+ + Menaquinone 7 -> S-Adenosyl-L-methionine + 2dmmq7 in the cytosol. S-adenosylmethione:2-demthylmenaquinone methyltransferase (menaquinone 7), no gene assigned.
- NADH + CO2 + PPi + H+ + 2dmmq7 -> NAD + 1-4-Dihydroxy-2-naphthoate + all-trans-Heptaprenyl diphosphate in the cytosol. 1,4-dihydroxy-2-naphthoate octaprenyltransferase, no gene assigned.
- ADP + Glucose-1-phosphate <-> Phosphate + ADPglucose in the cytosol. ADP:alpha-D-aldose-1-phosphate adenylyltransferase (EC 2.7.7.36), encoded by 1036177_._3_._peg_._1768.
- ADPglucose + glycogen(n-1) <-> ADP + Glycogen in the cytosol. glycogen synthase (ADPGlc) (EC 2.4.1.21), encoded by 1036177_._3_._peg_._618.
- Phosphate + Glycogen <-> Glucose-1-phosphate + glycogen(n-1) in the cytosol. 1,4-alpha-glucan-branching enzyme, encoded by 1036177_._3_._peg_._619.
- ATP + H2CO3 + Holo-[carboxylase] <-> ADP + Phosphate + H+ + Carboxybiotin-carboxyl-carrier protein in the cytosol. biotin-carboxyl-carrier-protein:carbon-dioxide ligase (ADP-forming) (EC 6.3.4.14), encoded by (1036177_._3_._peg_._1160 or 1036177_._3_._peg_._2011) and (1036177_._3_._peg_._1345 or 1036177_._3_._peg_._898).
- Acetyl-CoA + Carboxybiotin-carboxyl-carrier protein -> Malonyl-CoA + Holo-[carboxylase] in the cytosol. Acetyl-CoA:carbon-dioxide ligase (ADP-forming) (EC 6.4.1.2), encoded by (1036177_._3_._peg_._1161 or 1036177_._3_._peg_._2012) and (1036177_._3_._peg_._1162 or 1036177_._3_._peg_._2013).